1735.14 (emmamglass/ProbioticsAndWomensHealth): Drug metabolism - cytochrome P450
Organism: Holdemanella biformis
4 reactions and 2 genes.
The model file names no subsystems; reactions are grouped by the subsystem or pathway that their identifiers have in BiGG, VMH, KEGG or MetaCyc, so a group may be only a fragment of its pathway.
Identifiers like bfr:BF1290 are KEGG genes, often of other species, which seem to stand in for this genome's matching genes.

reaction | equation | compartment | EC | gene rule | PMID
rxn11834_c: 2-phenyl-1,3-propanediol monocarbamate:NAD+ oxidoreductase | 2-Phenyl-1,3-propanediol monocarbamate + NAD <-> 3-Carbamoyl-2-phenylpropionaldehyde + NADH + H+ | cytosol | 1.1.1.1 | bfr:BF1290 | -
rxn11838_c: 4-hydroxy-5-phenyltetrahydro-1,3-oxazin-2-one:NAD+ oxidoreductase | 4-Hydroxy-5-phenyltetrahydro-1,3-oxazin-2-one + NAD -> 5-Phenyl-1,3-oxazinane-2,4-dione + NADH + H+ | cytosol | 1.1.1.1 | bfr:BF1290 | -
rxn11809_c: alcophosphamide:NAD+ oxidoreductase | Aldophosphamide + NADH + H+ <-> Alcophosphamide + NAD | cytosol | 1.1.1.1 | bfr:BF1290 | -
rxn11808_c: 4-Glutathionyl Cyclophosphamide Hydrolase | GSH + Aldophosphamide <-> 4-Glutathionyl cyclophosphamide + H2O | cytosol | 2.5.1.18 | sas:SAS0873 | -

Genes: bfr:BF1290, sas:SAS0873